Nicotinate and nicotinamide metabolism in an organism or community that the file does not name
Subsystem of Faecalibacterium_SEED_model (itsamit/Type-2-diabetes), a genome-scale metabolic model of an organism or community that the file does not name. It holds 15 reactions and 13 genes.
The model file names no subsystems; reactions are grouped by the subsystem or pathway that their identifiers have in BiGG, VMH, KEGG or MetaCyc, so a group may be only a fragment of its pathway.

- ATP + NAD <-> NADP + ADP + H+ in the cytosol_0. ATP:NAD+ 2'-phosphotransferase (EC 2.7.1.23), encoded by fig|6666666.1102738.peg.226.
- H2O + 2,6-Dihydroxypseudooxynicotine <-> H+ + 2,6-Dihydroxypyridine + 4-Methylaminobutyrate in the cytosol_0. 2,6-dihydroxypseudooxynicotinehydrolase (EC 3.7.1.-, 3.7.1.19), encoded by fig|6666666.1102738.peg.362.
- L-Aspartate + NADP -> 2 H+ + NADPH + Iminoaspartate in the cytosol_0. L-aspartate:NADP+ oxidoreductase (deaminating) (EC 1.4.1.21), encoded by unknown gene.
- Iminoaspartate + Glycerone-phosphate -> Phosphate + Quinolinate + 2 H2O in the cytosol_0. glycerone phosphate iminosuccinate alkyltransferase cyclizing (EC 2.5.1.72), encoded by unknown gene.
- H+ + PRPP + Quinolinate -> CO2 + PPi + Nicotinate ribonucleotide in the cytosol_0. Nicotinate nucleotide pyrophosphate phosphoribosyltransferase carboxylating (EC 2.4.2.19), encoded by fig|6666666.1102738.peg.2829.
- H2O + Nicotinate ribonucleotide -> Phosphate + Nicotinate D-ribonucleoside in the cytosol_0. Nicotinate D-ribonucleotide phosphohydrolase (EC 3.1.3.5), encoded by fig|6666666.1102738.peg.2050 or fig|6666666.1102738.peg.466 or fig|6666666.1102738.peg.1312 or fig|6666666.1102738.peg.56.
- Phosphate + Nicotinate D-ribonucleoside <-> H+ + Niacin + Ribose 1-phosphate in the cytosol_0. Nicotinate D-ribonucleoside:orthophosphate ribosyltransferase (EC 2.4.2.1), encoded by fig|6666666.1102738.peg.1410 or fig|6666666.1102738.peg.2655.
- PPi + Nicotinate ribonucleotide <-> PRPP + Niacin in the cytosol_0. Nicotinate D ribonucleotide diphosphate phosphoribosyltransferase (EC 2.4.2.11), encoded by fig|6666666.1102738.peg.452.
- Phosphate + N-Ribosylnicotinamide <-> H+ + Nicotinamide + Ribose 1-phosphate in the cytosol_0. N-Ribosylnicotinamide:orthophosphate ribosyltransferase (EC 2.4.2.1), encoded by (fig|6666666.1102738.peg.1410 or fig|6666666.1102738.peg.2655) or fig|6666666.1102738.peg.2655.
- ATP + Nicotinate ribonucleotide <-> PPi + Deamido-NAD in the cytosol_0. ATP:nicotinamide-nucleotide adenylyltransferase (EC 2.7.7.1, 2.7.7.18), encoded by fig|6666666.1102738.peg.984 or fig|6666666.1102738.peg.984.
- H2O + ATP + L-Glutamine + Deamido-NAD -> NAD + PPi + AMP + L-Glutamate + 2 H+ in the cytosol_0. Deamido-NAD+:L-glutamine amido-ligase (AMP-forming) (EC 6.3.5.1), encoded by fig|6666666.1102738.peg.1404.
- ATP + NH3 + Deamido-NAD -> NAD + PPi + AMP + 2 H+ in the cytosol_0. deamido NAD plus ammonia ligase AMP forming (EC 6.3.1.5, 6.3.5.1), encoded by fig|6666666.1102738.peg.1404.
- H2O + Nicotinamide ribonucleotide -> Phosphate + N-Ribosylnicotinamide in the cytosol_0. Nicotinamide ribonucleotide phosphohydrolase (EC 3.1.3.5), encoded by fig|6666666.1102738.peg.2050 or fig|6666666.1102738.peg.466 or fig|6666666.1102738.peg.1312 or fig|6666666.1102738.peg.56.
- ATP + N-Ribosylnicotinamide <-> ADP + H+ + Nicotinamide ribonucleotide in the cytosol_0. ATP:N-ribosylnicotinamide 5'-phosphotransferase (EC 2.7.1.22), encoded by fig|6666666.1102738.peg.2202.
- ATP + Nicotinamide ribonucleotide <-> NAD + PPi in the cytosol_0. ATP:nicotinamide-nucleotide adenylyltransferase (EC 2.7.7.1, 2.7.7.18), encoded by fig|6666666.1102738.peg.984.